One subsystem of IFFL_catalytic_stage2 (tkn-tub/bioelectrodynamics), a genome-scale metabolic model of an organism or community that the file does not name: 7 reactions.
The model file names no subsystems; reactions are grouped by the subsystem or pathway that their identifiers have in BiGG, VMH, KEGG or MetaCyc, so a group may be only a fragment of its pathway.

1. Beta-Aminopropion Aldehyde:NAD+ Oxidoreductase, EC 1.2.1.36
   Beta-Aminopropion Aldehyde + Water + Nicotinamide Adenine Dinucleotide -> Beta-Alanine + 2 Proton + Nicotinamide Adenine Dinucleotide - Reduced  (cytosol)

2. 3-Aminopropanoate:2-Oxoglutarate Aminotransferase, Mitochondrial, EC 2.6.19.4
   2-Oxoglutarate + Beta-Alanine <-> L-Glutamate + 3-Oxopropanoate  (cytosol)

3. Aldehyde Dehydrogenase (NAD+), EC 1.2.1.3
   Beta-Aminopropion Aldehyde + Water + Nicotinamide Adenine Dinucleotide Phosphate -> Beta-Alanine + 2 Proton + Nicotinamide Adenine Dinucleotide Phosphate - Reduced  (cytosol)

4. Nalpha- (Beta-Alanyl)-L-Histidine Hydrolase Ir, EC 3.4.13.3
   Carnosine + Water -> Beta-Alanine + L-Histidine  (cytosol)

5. Propenoyl-CoA hydrolase (m), EC 4.2.1.17
   Water + acryloyl-CoA(4-) -> 3-Hydroxypropanoyl Coenzyme A  (cytosol)

6. 3-Hydroxyisobutyryl Coenzyme A Hydrolase, EC 3.1.2.4
   3-Hydroxypropanoyl Coenzyme A + Water -> 3-Hydroxypropionate + Coenzyme A + Proton  (cytosol)

7. Spermidine: (Acceptor) Oxidoreductase, EC 1.5.99.6
   Water + Oxygen + Spermidine -> Trimethylenediaminium + 4-Aminobutanal + Hydrogen Peroxide  (cytosol)

Subsystem: beta-Alanine metabolism